One subsystem of The Consensus Genome-Scale Metabolic Model of Yeast (hongzhonglu/digital_cell_course), a genome-scale metabolic model of Saccharomyces cerevisiae S288C: 13 reactions and 13 genes.

- D-ribulose 5-phosphate => 2-hydroxy-3-oxobutyl phosphate + formate + H+ in the cytoplasm. 3,4-dihydroxy-2-butanone-4-phosphate synthase (EC 4.1.99.12), encoded by RIB3. PMID 12595523.
- 2-hydroxy-3-oxobutyl phosphate + 5-amino-6-(D-ribitylamino)uracil => 6,7-dimethyl-8-(1-D-ribityl)lumazine + H+ + 2 H2O + phosphate in the cytoplasm. riboflavin synthase (EC 2.5.1.78), encoded by RIB4. model.S(601,738) curated (PR #222)
- 2 6,7-dimethyl-8-(1-D-ribityl)lumazine + H+ => 5-amino-6-(D-ribitylamino)uracil + riboflavin in the cytoplasm. riboflavin synthase (EC 2.5.1.9), encoded by RIB5. model.S(601,739) curated (PR #222)
- ATP + riboflavin => ADP + FMN + H+ in the cytoplasm. riboflavin kinase (EC 2.7.1.26), encoded by FMN1.
- ATP + FMN + H+ => diphosphate + FAD in the cytoplasm. FMN adenylyltransferase (EC 2.7.7.2), encoded by FAD1.
- FMN + H2O <=> phosphate + riboflavin in the cytoplasm. riboflavin-5-phosphate phosphohydrolase (EC 3.1.3.2), encoded by DIA3. added after new annotation (PR #142)
- FMN + H2O => phosphate + riboflavin in the extracellular. acid phosphatase (secreted) (EC 3.1.3.2), encoded by PHO5 or PHO11 or PHO3 or PHO12. PMID 13405892.
- GTP + 3 H2O => 2,5-diamino-4-hydroxy-6-(5-phosphoribosylamino)pyrimidine + diphosphate + formate + 2 H+ in the cytoplasm. GTP cyclohydrolase II (EC 3.5.4.25), encoded by RIB1.
- 2,5-diamino-4-hydroxy-6-(5-phosphoribosylamino)pyrimidine + H+ + NADPH => 2,5-diamino-6-(5-phosphono)ribitylamino-4(3H)-pyrimidinone + NADP(+) in the cytoplasm. 2,5-diamino-6-ribosylamino-4(3H)-pyrimidinone 5'-phosphate reductase (NADPH) (EC 1.1.1.302), encoded by RIB7. PMID 9068650.
- 2,5-diamino-6-(5-phosphono)ribitylamino-4(3H)-pyrimidinone + H+ + H2O => 5-amino-6-(5-phosphoribitylamino)uracil + ammonium in the cytoplasm. 2,5-diamino-6-ribitylamino-4(3H)-pyrimidinone 5'-phosphate deaminase (EC 3.5.4.26, 5.4.99.28), encoded by RIB2. PMID 9068650. KEGG ID curated (PR #220)
- 5-amino-6-(5-phosphoribitylamino)uracil + H2O => 5-amino-6-(D-ribitylamino)uracil + phosphate in the cytoplasm. pyrimidine phosphatase, no gene assigned.
- ATP + riboflavin => ADP + FMN + H+ in the mitochondrion. riboflavin kinase (EC 2.7.1.26), encoded by FMN1.
- ATP + FMN + H+ => diphosphate + FAD in the mitochondrion. FMN adenylyltransferase, encoded by FAD1.

Genes: RIB2, RIB7, RIB3, PHO5, PHO11, PHO3, PHO12, FAD1, RIB1, FMN1, RIB4, RIB5, DIA3

Subsystem: Riboflavin metabolism